B_fragilis_HM_710 (behzadk/ParaGEM): Glycine, serine, alanine, and threonine metabolism
Organism: an organism or community that the file does not name
3 reactions and 3 genes.
The model file names no subsystems; reactions are grouped by the subsystem or pathway that their identifiers have in BiGG, VMH, KEGG or MetaCyc, so a group may be only a fragment of its pathway.

1. Glycine C acetyltransferase  irreversible, EC 2.3.1.37
   L-2-Amino-3-oxobutanoate + CoA -> Acetyl-CoA + Glycine  (cytosol)
   Genes: EIY92670_1

2. L-allo-Threonine Aldolase, EC 4.1.2.5
   L-Allo-threonine -> Acetaldehyde + Glycine  (cytosol)
   Genes: EIY91188_1 or EIY96418_1

3. Threonine aldolase, EC 4.1.2.5
   L-Threonine -> Acetaldehyde + Glycine  (cytosol)
   Genes: EIY91188_1 or EIY96418_1